ectoine biosynthesis in Pseudomonas putida KT2440
Subsystem of RA8 (SystemsBioinformatics/pub-data), a genome-scale metabolic model of Pseudomonas putida KT2440. It holds 3 reactions and 5 genes.

reaction | equation | compartment | EC | gene rule | PMID
diaminobutyrate--2-oxoglutarate transaminase;L-2,4-diaminobutyrate:2-ketoglutarate 4-aminotransferase;L-2,4-diaminobutyrate aminotransferase;diaminobutyrate-2-oxoglutarate transaminase | 2-oxoglutarate + L-2,4-diaminobutanoate <-> L-glutamate + L-aspartate-semialdehyde | system | 2.6.1.76 | PP_2800 or PP_4223 | -
aspartate semialdehyde dehydrogenase;aspartate-semialdehyde dehydrogenase;aspartate-beta-semialdehyde dehydrogenase | L-aspartate-semialdehyde + NADP+ + phosphate <-> L-aspartyl-4-phosphate + NADPH + H+ | system | 1.2.1.11 | PP_1989 or PP_1992 | -
aspartate kinase;aspartokinase | ATP + L-aspartate <-> ADP + L-aspartyl-4-phosphate | system | 2.7.2.4 | PP_4473 | -

Genes: PP_2800, PP_4223, PP_1989, PP_1992, PP_4473